Alanine, aspartate and glutamate metabolism in an organism or community that the file does not name
Subsystem of Pseudomonas_E_sp_S3_bc03_testmultiplegenomes (TheMEMOLab/SalmonMicrobialGenomeAtlas_SMGA), a genome-scale metabolic model of an organism or community that the file does not name. It holds 20 reactions and 51 genes.
The model file names no subsystems; reactions are grouped by the subsystem or pathway that their identifiers have in BiGG, VMH, KEGG or MetaCyc, so a group may be only a fragment of its pathway.

- 2 ATP + H2O + CO2 + Ammonium => 3 H+ + 2 ADP + Phosphate + Carbamoyl phosphate in the cytosol. Carbon dioxide ammonia ligase ADP forming carbamate phosphorylating (EC 6.3.4.16, 6.3.4.16-), encoded by Pseudomonas_E_sp._S3_bc03__testmultiplegenomes.RAST.CDS.1539.
- 2 H2O + Nicotinamide adenine dinucleotide phosphate + 1-Pyrroline-5-carboxylate <=> H+ + Nicotinamide adenine dinucleotide phosphate - reduced + L-Glutamate in the cytosol. S 1 pyrroline 5 carboxylate NADP plus oxidoreductase (EC 1.5.1.12), encoded by Pseudomonas_E_sp._S3_bc03__testmultiplegenomes.RAST.CDS.2242.
- Nicotinamide adenine dinucleotide phosphate + 2 L-Glutamate <=> H+ + Nicotinamide adenine dinucleotide phosphate - reduced + 2-Oxoglutarate + L-Glutamine in the cytosol. L Glutamate NADP plus oxidoreductase transaminating (EC 1.4.1.13), encoded by (Pseudomonas_E_sp._S3_bc03__testmultiplegenomes.RAST.CDS.3505 or Pseudomonas_E_sp._S3_bc03__testmultiplegenomes.RAST.CDS.1118 or Pseudomonas_E_sp._S3_bc03__testmultiplegenomes.RAST.CDS.1399 or Pseudomonas_E_sp._S3_bc03__testmultiplegenomes.RAST.CDS.2297 or Pseudomonas_E_sp._S3_bc03__testmultiplegenomes.RAST.CDS.4856 or Pseudomonas_E_sp._S3_bc03__testmultiplegenomes.RAST.CDS.5676 or Pseudomonas_E_sp._S3_bc03__testmultiplegenomes.RAST.CDS.1420 or Pseudomonas_E_sp._S3_bc03__testmultiplegenomes.RAST.CDS.4758 or Pseudomonas_E_sp._S3_bc03__testmultiplegenomes.RAST.CDS.658 or Pseudomonas_E_sp._S3_bc03__testmultiplegenomes.RAST.CDS.2834) and Pseudomonas_E_sp._S3_bc03__testmultiplegenomes.RAST.CDS.2296.
- H2O + Nicotinamide adenine dinucleotide + L-Glutamate <=> H+ + Ammonium + Nicotinamide adenine dinucleotide - reduced + 2-Oxoglutarate in the cytosol. L glutamate NAD plus oxidoreductase deaminating (EC 1.4.1.2, 1.4.1.3, 1.4.1.4), encoded by Pseudomonas_E_sp._S3_bc03__testmultiplegenomes.RAST.CDS.163 or Pseudomonas_E_sp._S3_bc03__testmultiplegenomes.RAST.CDS.164.
- H2O + Nicotinamide adenine dinucleotide phosphate + L-Glutamate <=> H+ + Ammonium + Nicotinamide adenine dinucleotide phosphate - reduced + 2-Oxoglutarate in the cytosol. L Glutamate NADP plus oxidoreductase deaminating (EC 1.4.1.3, 1.4.1.4), encoded by (Pseudomonas_E_sp._S3_bc03__testmultiplegenomes.RAST.CDS.4758 or Pseudomonas_E_sp._S3_bc03__testmultiplegenomes.RAST.CDS.658 or Pseudomonas_E_sp._S3_bc03__testmultiplegenomes.RAST.CDS.2834 or Pseudomonas_E_sp._S3_bc03__testmultiplegenomes.RAST.CDS.5676 or Pseudomonas_E_sp._S3_bc03__testmultiplegenomes.RAST.CDS.4856 or Pseudomonas_E_sp._S3_bc03__testmultiplegenomes.RAST.CDS.1420 or Pseudomonas_E_sp._S3_bc03__testmultiplegenomes.RAST.CDS.3505 or Pseudomonas_E_sp._S3_bc03__testmultiplegenomes.RAST.CDS.1118 or Pseudomonas_E_sp._S3_bc03__testmultiplegenomes.RAST.CDS.1399 or Pseudomonas_E_sp._S3_bc03__testmultiplegenomes.RAST.CDS.2297) or Pseudomonas_E_sp._S3_bc03__testmultiplegenomes.RAST.CDS.2296 or Pseudomonas_E_sp._S3_bc03__testmultiplegenomes.RAST.CDS.3660.
- 2-Oxoglutarate + L-Alanine <=> Pyruvate + L-Glutamate in the cytosol. L Alanine 2 oxoglutarate aminotransferase (EC 2.6.1.2), encoded by Pseudomonas_E_sp._S3_bc03__testmultiplegenomes.RAST.CDS.4279 or Pseudomonas_E_sp._S3_bc03__testmultiplegenomes.RAST.CDS.4728.
- ATP + Ammonium + L-Glutamate => H+ + ADP + Phosphate + L-Glutamine in the cytosol. L Glutamate ammonia ligase ADP forming (EC 6.3.1.2), encoded by Pseudomonas_E_sp._S3_bc03__testmultiplegenomes.RAST.CDS.2366 or (Pseudomonas_E_sp._S3_bc03__testmultiplegenomes.RAST.CDS.4450 or Pseudomonas_E_sp._S3_bc03__testmultiplegenomes.RAST.CDS.3104 or Pseudomonas_E_sp._S3_bc03__testmultiplegenomes.RAST.CDS.5946 or Pseudomonas_E_sp._S3_bc03__testmultiplegenomes.RAST.CDS.3106 or Pseudomonas_E_sp._S3_bc03__testmultiplegenomes.RAST.CDS.404 or Pseudomonas_E_sp._S3_bc03__testmultiplegenomes.RAST.CDS.383 or Pseudomonas_E_sp._S3_bc03__testmultiplegenomes.RAST.CDS.5877).
- H2O + L-Glutamine => Ammonium + L-Glutamate in the cytosol. L Glutamine amidohydrolase (EC 3.5.1.2, 3.5.1.38, 6.3.5.4), encoded by Pseudomonas_E_sp._S3_bc03__testmultiplegenomes.RAST.CDS.370 or Pseudomonas_E_sp._S3_bc03__testmultiplegenomes.RAST.CDS.1907 or Pseudomonas_E_sp._S3_bc03__testmultiplegenomes.RAST.CDS.1908.
- 2-Oxoglutarate + L-Aspartate <=> L-Glutamate + Oxaloacetate in the cytosol. L Aspartate 2 oxoglutarate aminotransferase (EC 2.6.1.1), encoded by Pseudomonas_E_sp._S3_bc03__testmultiplegenomes.RAST.CDS.4678 or Pseudomonas_E_sp._S3_bc03__testmultiplegenomes.RAST.CDS.903 or Pseudomonas_E_sp._S3_bc03__testmultiplegenomes.RAST.CDS.727 or (Pseudomonas_E_sp._S3_bc03__testmultiplegenomes.RAST.CDS.6003 or Pseudomonas_E_sp._S3_bc03__testmultiplegenomes.RAST.CDS.1147 or Pseudomonas_E_sp._S3_bc03__testmultiplegenomes.RAST.CDS.5297 or Pseudomonas_E_sp._S3_bc03__testmultiplegenomes.RAST.CDS.2872 or Pseudomonas_E_sp._S3_bc03__testmultiplegenomes.RAST.CDS.840 or Pseudomonas_E_sp._S3_bc03__testmultiplegenomes.RAST.CDS.158).
- L-Glutamine + D-Fructose 6-phosphate <=> L-Glutamate + D-Glucosamine 6-phosphate in the cytosol. L glutamine D fructose 6 phosphate isomerase deaminating (EC 2.6.1.16), encoded by Pseudomonas_E_sp._S3_bc03__testmultiplegenomes.RAST.CDS.2746.
- 2-Oxoglutarate + 4-Aminobutanoate <=> L-Glutamate + Succinic semialdehyde in the cytosol. 4 aminobutanoate 2 oxoglutarate aminotransferase (EC 2.6.1.19), encoded by Pseudomonas_E_sp._S3_bc03__testmultiplegenomes.RAST.CDS.2523.
- H2O + Nicotinamide adenine dinucleotide + Succinic semialdehyde => 2 H+ + Nicotinamide adenine dinucleotide - reduced + Succinate in the cytosol. Succinate semialdehyde NAD plus oxidoreductase (EC 1.2.1.16, 1.2.1.24), encoded by Pseudomonas_E_sp._S3_bc03__testmultiplegenomes.RAST.CDS.297.
- H2O + Nicotinamide adenine dinucleotide phosphate + Succinic semialdehyde => 2 H+ + Nicotinamide adenine dinucleotide phosphate - reduced + Succinate in the cytosol. Succinate semialdehyde NADP plus oxidoreductase (EC 1.2.1.16, 1.2.1.79), encoded by Pseudomonas_E_sp._S3_bc03__testmultiplegenomes.RAST.CDS.2525.
- ATP + H2O + L-Glutamine + L-Aspartate => 2 H+ + Diphosphate + AMP + L-Glutamate + L-Asparagine in the cytosol. L aspartate L glutamine amido ligase AMP forming (EC 6.3.5.4), encoded by Pseudomonas_E_sp._S3_bc03__testmultiplegenomes.RAST.CDS.4641.
- H2O + L-Asparagine => Ammonium + L-Aspartate in the cytosol. L Asparagine amidohydrolase (EC 3.5.1.1, 3.5.1.38), encoded by Pseudomonas_E_sp._S3_bc03__testmultiplegenomes.RAST.CDS.617 or Pseudomonas_E_sp._S3_bc03__testmultiplegenomes.RAST.CDS.2879.
- H2O + O2 + L-Aspartate => Ammonium + Hydrogen peroxide + Oxaloacetate in the cytosol. L Aspartic acid oxygen oxidoreductase deaminating (EC 1.4.3.16, 1.4.3.2), encoded by Pseudomonas_E_sp._S3_bc03__testmultiplegenomes.RAST.CDS.1308 or Pseudomonas_E_sp._S3_bc03__testmultiplegenomes.RAST.CDS.1300.
- L-Aspartate <=> Ammonium + Fumarate in the cytosol. L Aspartate ammonia lyase (EC 3.5.1.38, 4.3.1.1), encoded by Pseudomonas_E_sp._S3_bc03__testmultiplegenomes.RAST.CDS.2881.
- N(omega)-(L-Arginino)succinate <=> Fumarate + L-Arginine in the cytosol. 2 Nomega L argininosuccinate arginine lyase fumarate forming (EC 4.3.2.1), encoded by Pseudomonas_E_sp._S3_bc03__testmultiplegenomes.RAST.CDS.3023.
- L-Aspartate <=> D-Aspartate in the cytosol. aspartate racemase (EC 5.1.1.13), encoded by Pseudomonas_E_sp._S3_bc03__testmultiplegenomes.RAST.CDS.6158.
- ATP + L-Aspartate + L-Citrulline => 2 H+ + Diphosphate + AMP + N(omega)-(L-Arginino)succinate in the cytosol. L Citrulline L aspartate ligase AMP forming (EC 6.3.4.5), encoded by Pseudomonas_E_sp._S3_bc03__testmultiplegenomes.RAST.CDS.4082.